One subsystem of 126 (SBRG/bigg_models), a genome-scale metabolic model of an organism or community that the file does not name: 4 reactions and 4 genes.

reaction | equation | compartment | EC | gene rule | PMID
Glyoxalate carboligase | 2 Glyoxylate + H+ -> CO2 + 2-Hydroxy-3-oxopropanoate | cytosol | 4.1.1.47 | ECBD_3150 | -
Glycerate kinase | ATP + (R)-Glycerate -> ADP + 3-Phospho-D-glycerate + H+ | cytosol | 2.7.1.31 | ECBD_3144 | -
Glycolate dehydrogenase (NAD) | Glyoxylate + H+ + NADH -> Glycolate + NAD+ | cytosol | 1.1.1.26, 1.1.1.29, 1.1.1.79 | ECBD_0184 or ECBD_2566 | -
Glycolate dehydrogenase (NADP) | Glyoxylate + NADPH + H+ -> Glycolate + NADP+ | cytosol | 1.1.1.79 | ECBD_2566 or ECBD_0184 | -

Subsystem: Glyoxylate Metabolism